L-isoleucine biosynthesis III in an organism or community that the file does not name
Subsystem of GCA_013393365.1 (dienerlab/2026_strain_course), a genome-scale metabolic model of an organism or community that the file does not name. It holds 22 reactions and 9 genes.

reaction | equation | compartment | EC | gene rule | PMID
rxn00736_c0: methyloxaloacetate carboxy-lyase (2-oxobutanoate-forming) | H+ + Methyloxaloacetate -> CO2 + 2-Oxobutyrate | cytosol | 4.1.1.112 | AP022321_1_1062 or AP022321_1_383 or AP022321_1_571 | -
rxn03194_c0: (S)-2-Aceto-2-hydroxybutanoate pyruvate-lyase (carboxylating) | 2-Hydroxyethyl-ThPP + 2-Oxobutyrate <-> TPP + 2-Aceto-2-hydroxybutanoate | cytosol | 2.2.1.6 | AP022321_1_1394 or AP022321_1_493 or AP022321_1_867 | -
rxn00011_c0: pyruvate:thiamin diphosphate acetaldehydetransferase (decarboxylating) | H+ + Pyruvate + TPP -> CO2 + 2-Hydroxyethyl-ThPP | cytosol | 2.2.1.6 | AP022321_1_1394 or AP022321_1_493 or AP022321_1_867 | -
rxn02185_c0: 2-Acetolactate pyruvate-lyase (carboxylating) | ALCTT + TPP <-> Pyruvate + 2-Hydroxyethyl-ThPP | cytosol | 2.2.1.6 | AP022321_1_1394 or AP022321_1_493 or AP022321_1_867 | -
rxn00003_c0: pyruvate:pyruvate acetaldehydetransferase (decarboxylating) | H+ + 2 Pyruvate -> CO2 + ALCTT | cytosol | 2.2.1.6 | AP022321_1_1394 or AP022321_1_493 or AP022321_1_867 | -
rxn02186_c0: 2,3-Dihydroxy-3-methylbutanoate:NADP+ oxidoreductase (isomerizing) | H+ + ALCTT + NADPH -> NADP + 2,3-Dihydroxy-isovalerate | cytosol | 1.1.1.86 | AP022321_1_1391 | -
rxn00898_c0: 2,3-Dihydroxy-3-methylbutanoate hydro-lyase | 2,3-Dihydroxy-isovalerate -> H2O + 3-Methyl-2-oxobutanoate | cytosol | 4.2.1.9 | AP022321_1_1396 | -
rxn00903_c0: L-Valine:2-oxoglutarate aminotransferase | 2-Oxoglutarate + L-Valine <-> L-Glutamate + 3-Methyl-2-oxobutanoate | cytosol | 2.6.1.42 | AP022321_1_1069 | -
rxn00806_c0: L-Leucine:2-oxoglutarate aminotransferase | 2-Oxoglutarate + L-Leucine <-> L-Glutamate + 4MOP | cytosol | 2.6.1.42 | AP022321_1_1069 | -
rxn01575_c0: L-Isoleucine:2-oxoglutarate aminotransferase | 2-Oxoglutarate + L-Isoleucine <-> L-Glutamate + 3MOP | cytosol | 2.6.1.42 | AP022321_1_1069 | -
rxn03068_c0: (R)-2,3-Dihydroxy-3-methylbutanoate:NADP+ oxidoreductase (isomerizing) | NADP + 2,3-Dihydroxy-isovalerate <-> H+ + NADPH + 2-Oxo-3-hydroxyisovalerate | cytosol | 1.1.1.86 | AP022321_1_1391 | -
rxn15511_c0: (S)-2-Acetolactate methylmutase | (2S)-2-hydroxy-2-methyl-3-oxobutanoate <-> 2-Oxo-3-hydroxyisovalerate | cytosol | 1.1.1.86 | AP022321_1_1391 | -
rxn08043_c0: pyruvate:2-oxobutanoate acetaldehydetransferase (decarboxylating) | H+ + Pyruvate + 2-Oxobutyrate -> CO2 + 2-Aceto-2-hydroxybutanoate | cytosol | 2.2.1.6 | AP022321_1_1394 or AP022321_1_493 or AP022321_1_867 | -
rxn03436_c0: (S)-2-Aceto-2-hydroxybutanoate:NADP+ oxidoreductase (isomerizing) | 2-Aceto-2-hydroxybutanoate <-> (R)-3-Hydroxy-3-methyl-2-oxopentanoate | cytosol | 1.1.1.86 | AP022321_1_1391 | -
rxn03435_c0: (R)-2,3-Dihydroxy-3-methylpentanoate:NADP+ oxidoreductase (isomerizing) | NADP + 2,3-Dihydroxy-3-methylvalerate <-> H+ + NADPH + (R)-3-Hydroxy-3-methyl-2-oxopentanoate | cytosol | 1.1.1.86 | AP022321_1_1391 | -
rxn08764_c0: ketol-acid reductoisomerase (2-Acetolactate) | H+ + NADPH + 2-Aceto-2-hydroxybutanoate <-> NADP + 2,3-Dihydroxy-3-methylvalerate | cytosol | 1.1.1.86 | AP022321_1_1391 | -
rxn03437_c0: (R)-2,3-Dihydroxy-3-methylpentanoate hydro-lyase | 2,3-Dihydroxy-3-methylvalerate -> H2O + 3MOP | cytosol | 4.2.1.9 | AP022321_1_1396 | -
rxn09889_c0: dihydroxy-acid dehydratase (2,3-dihydroxy-3-methylpentanoate) | 2,3-Dihydroxy-3-methylvalerate -> H2O + (R)-2-Oxo-3-methylpentanoate | cytosol | 4.2.1.9 | AP022321_1_1396 | -
rxn15021_c0: pyruvate:pyruvate acetaldehydetransferase (decarboxylating) | H+ + 2 Pyruvate -> CO2 + (2S)-2-hydroxy-2-methyl-3-oxobutanoate | cytosol | 2.2.1.6 | AP022321_1_1394 or AP022321_1_493 or AP022321_1_867 | -
rxn15466_c0: (R)-2,3-Dihydroxy-3-methylbutanoate:NADP+ oxidoreductase (isomerizing) | NADP + (2R)-2,3-dihydroxy-3-methylbutanoate <-> H+ + NADPH + (2S)-2-hydroxy-2-methyl-3-oxobutanoate | cytosol | 1.1.1.86 | AP022321_1_1391 | -
rxn15491_c0: (S)-2-Acetolactate pyruvate-lyase (carboxylating) | TPP + (2S)-2-hydroxy-2-methyl-3-oxobutanoate <-> Pyruvate + 2-Hydroxyethyl-ThPP | cytosol | 2.2.1.6 | AP022321_1_1394 or AP022321_1_493 or AP022321_1_867 | -
rxn15467_c0: (R)-2,3-Dihydroxy-3-methylbutanoate hydro-lyase | (2R)-2,3-dihydroxy-3-methylbutanoate -> H2O + 3-Methyl-2-oxobutanoate | cytosol | 4.2.1.9 | AP022321_1_1396 | -

Genes: AP022321_1_1394, AP022321_1_493, AP022321_1_867, AP022321_1_1062, AP022321_1_383, AP022321_1_571, AP022321_1_1069, AP022321_1_1396, AP022321_1_1391